One subsystem of EMBL GEMs Varibaculum cambriense DSM 15806, a genome-scale metabolic model of Varibaculum cambriense DSM 15806: 4 reactions and 1 gene.
The model file names no subsystems; reactions are grouped by the subsystem or pathway that their identifiers have in BiGG, VMH, KEGG or MetaCyc, so a group may be only a fragment of its pathway.

1. DCPDPS
   Farnesyl diphosphate + 7 Isopentenyl diphosphate → 7 Diphosphate + (E,E,E,E,E,E,E,Z,Z) Decaprenyl diphosphate  (cytosol)

2. UDPDPS2
   Isopentenyl diphosphate + (E,E,E,E,E,E,E,Z,Z) Decaprenyl diphosphate → Diphosphate + Undecaprenyl diphosphate  (cytosol)
   Genes: F605_RS0106270 [WP_022865046_1]

3. Decaprenyl synthase, EC 2.5.1.91
   Farnesyl diphosphate + 7 Isopentenyl diphosphate → 7 Diphosphate + All trans Decaprenyl diphosphate  (cytosol)

4. Undecaprenyl-diphosphate synthase
   Isopentenyl diphosphate + All trans Decaprenyl diphosphate → Diphosphate + Undecaprenyl diphosphate  (cytosol)
   Genes: F605_RS0106270 [WP_022865046_1]

Subsystem: Polyprenyl Metabolism